A KEGG organism pathway
Organism: Salmonella enterica subsp. enterica serovar Heidelberg 41578 (Prokaryotes > Bacteria > Enterobacteria > Salmonella)
Derived from the reference map by orthology, which does not show that the pathway is active here.

## Reactions
Propenoyl-CoA <=> 3-Hydroxypropionyl-CoA. 3-Hydroxypropionyl-CoA <=> Propenoyl-CoA + H2O (R03045, EC 4.2.1.17). Catalysed by 3-hydroxyacyl-CoA dehydrogenase / enoyl-CoA hydratase / 3-hydroxybutyryl-CoA epimerase: fadJ (SEEH1578_21215); 3-hydroxyacyl-CoA dehydrogenase / enoyl-CoA hydratase / 3-hydroxybutyryl-CoA epimerase / enoyl-CoA isomerase: fadB (SEEH1578_05995).
Oxaloacetate + Propanoyl-CoA <=> 2-Methylcitrate. 2-Methylcitrate + CoA <=> Propanoyl-CoA + Oxaloacetate + H2O (R00931, EC 2.3.3.5). Catalysed by 2-methylcitrate synthase: SEEH1578_11265.
2-Methylcitrate => (Z)-But-2-ene-1,2,3-tricarboxylate. 2-Methylcitrate <=> (Z)-But-2-ene-1,2,3-tricarboxylate + H2O (R04424, EC 4.2.1.79). Catalysed by 2-methylcitrate dehydratase: prpD (SEEH1578_11270).
(Z)-But-2-ene-1,2,3-tricarboxylate <=> (2S,3R)-3-Hydroxybutane-1,2,3-tricarboxylate. (2S,3R)-3-Hydroxybutane-1,2,3-tricarboxylate <=> (Z)-But-2-ene-1,2,3-tricarboxylate + H2O (R04425, EC 4.2.1.99). Catalysed by aconitate hydratase 2 / 2-methylisocitrate dehydratase: SEEH1578_09830; aconitate hydratase A / 2-methylisocitrate dehydratase: SEEH1578_17825.
(2S,3R)-3-Hydroxybutane-1,2,3-tricarboxylate <=> Succinate. (2S,3R)-3-Hydroxybutane-1,2,3-tricarboxylate <=> Pyruvate + Succinate (R00409, EC 4.1.3.30). Catalysed by isocitrate/methylisocitrate lyase: SEEH1578_07080; methylisocitrate lyase: prpB (SEEH1578_11260).
Propanoyl-CoA <=> Propionyladenylate. Propionyladenylate + CoA <=> AMP + Propanoyl-CoA (R00926, EC 6.2.1.1, 6.2.1.17). Catalysed by acetyl-CoA synthetase: SEEH1578_07545; propionyl-CoA synthetase: prpE (SEEH1578_11275).
Propionyladenylate <=> Propanoate. ATP + Propanoate <=> Diphosphate + Propionyladenylate (R01354, EC 6.2.1.1, 6.2.1.17). Catalysed by acetyl-CoA synthetase: SEEH1578_07545; propionyl-CoA synthetase: prpE.
Propanoyl phosphate <=> Propanoyl-CoA. Propanoyl-CoA + Orthophosphate <=> Propanoyl phosphate + CoA (R00921, EC 2.3.1.222, 2.3.1.8). Catalysed by phosphate acetyltransferase: SEEH1578_20960; phosphate propanoyltransferase: SEEH1578_19515.
2-Oxobutanoate <=> Propanoyl-CoA. 2-Oxobutanoate + CoA <=> Propanoyl-CoA + Formate (R06987, EC 2.3.1.54). Catalysed by formate C-acetyltransferase: SEEH1578_02350, SEEH1578_14065.
Enzyme N6-(dihydrolipoyl)lysine => Enzyme N6-(lipoyl)lysine. Enzyme N6-(dihydrolipoyl)lysine + NAD+ <=> Enzyme N6-(lipoyl)lysine + NADH + H+ (R07618, EC 1.8.1.4). Catalysed by dihydrolipoyl dehydrogenase: SEEH1578_09810.
Propanoate <=> Propanoyl phosphate. ATP + Propanoate <=> ADP + Propanoyl phosphate (R01353, EC 2.7.2.1, 2.7.2.15). Catalysed by acetate kinase: SEEH1578_20955; propionate kinase: SEEH1578_02355; propionate kinase: SEEH1578_19565.
Propenoyl-CoA => Propanoyl-CoA. Propanoyl-CoA + NADP+ <=> Propenoyl-CoA + NADPH + H+ (R00919, EC 1.3.1.-). Catalysed by acrylyl-CoA reductase (NADPH): SEEH1578_02980.
beta-Alanine <=> 3-Oxopropanoate. beta-Alanine + 2-Oxoglutarate <=> 3-Oxopropanoate + L-Glutamate (R00908, EC 2.6.1.19). Catalysed by 4-aminobutyrate aminotransferase / (S)-3-amino-2-methylpropionate transaminase / 5-aminovalerate transaminase: SEEH1578_22770.
Acetyl-CoA => Malonyl-CoA. ATP + Acetyl-CoA + HCO3- <=> ADP + Orthophosphate + Malonyl-CoA (R00742, EC 6.4.1.2). Catalysed by acetyl-CoA carboxylase, biotin carboxylase subunit: SEEH1578_03000; acetyl-CoA carboxylase carboxyl transferase subunit alpha: SEEH1578_10280; acetyl-CoA carboxylase carboxyl transferase subunit beta: SEEH1578_21105; acetyl-CoA carboxylase biotin carboxyl carrier protein: SEEH1578_02995.
Succinate <=> Succinyl-CoA. ATP + Succinate + CoA <=> ADP + Orthophosphate + Succinyl-CoA (R00405, EC 6.2.1.5). Catalysed by succinyl-CoA synthetase alpha subunit: SEEH1578_13095; succinyl-CoA synthetase beta subunit: sucC (SEEH1578_13090).
Glycerone phosphate => Methylglyoxal. Glycerone phosphate <=> Methylglyoxal + Orthophosphate (R01016, EC 4.2.3.3). Catalysed by methylglyoxal synthase: mgsA (SEEH1578_14620).
Methylglyoxal => Hydroxyacetone. Methylglyoxal + NADPH + H+ <=> Hydroxyacetone + NADP+ (R02528, EC 1.1.1.-). Catalysed by NADP-dependent alcohol dehydrogenase: SEEH1578_01960.
Hydroxyacetone => Propane-1,2-diol. Propane-1,2-diol + NAD+ <=> Hydroxyacetone + NADH + H+ (R10717, EC 1.1.1.6). Catalysed by glycerol dehydrogenase: gldA (SEEH1578_03725), gldA (SEEH1578_06820).
Propane-1,2-diol <=> (S)-Lactaldehyde. Propane-1,2-diol + NAD+ <=> (S)-Lactaldehyde + NADH + H+ (R02257, EC 1.1.1.77). Catalysed by lactaldehyde reductase: SEEH1578_00920.
(S)-Lactaldehyde <=> Methylglyoxal. (S)-Lactaldehyde + NAD+ <=> Methylglyoxal + NADH + H+ (R10715, EC 1.1.1.6). Catalysed by glycerol dehydrogenase: gldA.
Propane-1,2-diol => Propanal. Propane-1,2-diol <=> Propanal + H2O (R02376, EC 4.2.1.28). Catalysed by propanediol dehydratase large subunit: pduC (SEEH1578_19480); propanediol dehydratase medium subunit: pduD (SEEH1578_19485); propanediol dehydratase small subunit: pduE (SEEH1578_19490).
Propanal => Propane-1-ol. Propane-1-ol + NAD+ <=> Propanal + NADH + H+ (R02377, EC 1.1.1.202). Catalysed by 1-propanol dehydrogenase: SEEH1578_19540.
Propanal => Propanoyl-CoA. Propanal + NAD+ + CoA <=> Propanoyl-CoA + NADH + H+ (R09097, EC 1.2.1.87). Catalysed by propionaldehyde dehydrogenase: SEEH1578_19535.

The pathway described above: Propanoate metabolism - Salmonella enterica subsp. enterica serovar Heidelberg 41578
KEGG pathway seeh00640
Class: Metabolism > Carbohydrate metabolism

## Modules complete in this genome
Methylcitrate cycle (M00982)
